glucose and glucose-1-phosphate degradation in an organism or community that the file does not name
Subsystem of ViNE (diCenzo-GC/ViNE_Reconstruction), a genome-scale metabolic model of an organism or community that the file does not name. It holds 11 reactions and 16 genes.

- Leave_ATP[C] + Leave_GLC[C] -> Leave_PROTON[C] + Leave_ADP[C] + Leave_GLC-6-P[C] in the C. glucokinase, encoded by Leave_MtrunA17Chr8g0340741 or Leave_MtrunA17Chr1g0156571 or Leave_MtrunA17Chr6g0487061 or Leave_MtrunA17Chr6g0487071.
- Leave_WATER[C] + Leave_GLC-D-LACTONE[C] -> Leave_PROTON[C] + Leave_GLUCONATE[C] in the C. gluconolactonase, no gene assigned.
- Leave_ATP[H] + Leave_GLC[H] -> Leave_PROTON[H] + Leave_ADP[H] + Leave_GLC-6-P[H] in the H. glucokinase, encoded by Leave_MtrunA17Chr8g0340741 or Leave_MtrunA17Chr8g0389821 or Leave_MtrunA17Chr5g0396421 or Leave_MtrunA17Chr1g0156571 or Leave_MtrunA17Chr6g0487061 or Leave_MtrunA17Chr6g0487071.
- Root_WATER[C] + Root_GLC-D-LACTONE[C] -> Root_PROTON[C] + Root_GLUCONATE[C] in the C. gluconolactonase, no gene assigned.
- Root_WATER[C] + Root_GLC-1-P[C] -> Root_Pi[C] + Root_GLC[C] in the C. glucose-1-phosphatase, no gene assigned.
- Root_ATP[C] + Root_GLC[C] -> Root_PROTON[C] + Root_ADP[C] + Root_GLC-6-P[C] in the C. glucokinase, encoded by Root_MtrunA17Chr8g0340741 or Root_MtrunA17Chr1g0156571 or Root_MtrunA17Chr6g0487061 or Root_MtrunA17Chr6g0487071.
- Root_ATP[H] + Root_GLC[H] -> Root_PROTON[H] + Root_ADP[H] + Root_GLC-6-P[H] in the H. glucokinase, encoded by Root_MtrunA17Chr8g0340741 or Root_MtrunA17Chr8g0389821 or Root_MtrunA17Chr5g0396421 or Root_MtrunA17Chr1g0156571 or Root_MtrunA17Chr6g0487061 or Root_MtrunA17Chr6g0487071.
- NoduleI_ATP[C] + NoduleI_GLC[C] -> NoduleI_PROTON[C] + NoduleI_ADP[C] + NoduleI_GLC-6-P[C] in the C. glucokinase, encoded by NoduleI_MtrunA17Chr1g0156571.
- NoduleIId_ATP[C] + NoduleIId_GLC[C] -> NoduleIId_PROTON[C] + NoduleIId_ADP[C] + NoduleIId_GLC-6-P[C] in the C. glucokinase, encoded by NoduleIId_MtrunA17Chr1g0156571.
- NoduleIIp_ATP[C] + NoduleIIp_GLC[C] -> NoduleIIp_PROTON[C] + NoduleIIp_ADP[C] + NoduleIIp_GLC-6-P[C] in the C. glucokinase, encoded by NoduleIIp_MtrunA17Chr1g0156571.
- NoduleIII_ATP[C] + NoduleIII_GLC[C] -> NoduleIII_PROTON[C] + NoduleIII_ADP[C] + NoduleIII_GLC-6-P[C] in the C. glucokinase, encoded by NoduleIII_MtrunA17Chr1g0156571.

Genes: Leave_MtrunA17Chr8g0340741, Leave_MtrunA17Chr1g0156571, Leave_MtrunA17Chr6g0487061, Leave_MtrunA17Chr6g0487071, Leave_MtrunA17Chr8g0389821, Leave_MtrunA17Chr5g0396421, Root_MtrunA17Chr8g0340741, Root_MtrunA17Chr1g0156571, Root_MtrunA17Chr6g0487061, Root_MtrunA17Chr6g0487071, Root_MtrunA17Chr8g0389821, Root_MtrunA17Chr5g0396421, NoduleI_MtrunA17Chr1g0156571, NoduleIId_MtrunA17Chr1g0156571, NoduleIIp_MtrunA17Chr1g0156571, NoduleIII_MtrunA17Chr1g0156571